One subsystem of KBase model GCF_000012645.1, a genome-scale metabolic model of Prochlorococcus marinus str. MIT 9312: 9 reactions and 10 genes.
The model file names no subsystems; reactions are grouped by the subsystem or pathway that their identifiers have in BiGG, VMH, KEGG or MetaCyc, so a group may be only a fragment of its pathway.

reaction | equation | compartment | EC | gene rule | PMID
NADPH:NAD+ oxidoreductase (B-specific) | NAD + NADPH ⇌ NADH + NADP | cytosol | 1.6.1.1, 1.6.1.2, 1.6.1.3 | (PMT9312_RS06425 and PMT9312_RS06430) or PMT9312_RS06420 | -
ATP:NAD+ 2'-phosphotransferase | ATP + NAD ⇌ NADP + ADP + H+ | cytosol | 2.7.1.23 | PMT9312_RS00800 and PMT9312_RS07050 | -
L-aspartate:oxygen oxidoreductase | O2 + L-Aspartate → H2O2 + H+ + Iminoaspartate | cytosol | 1.4.3.16 | PMT9312_RS00515 | -
glycerone phosphate:iminosuccinate alkyltransferase (cyclizing) | Glycerone-phosphate + Iminoaspartate → 2 H2O + Phosphate + Quinolinate | cytosol | 2.5.1.72 | PMT9312_RS03480 | -
Nicotinate-nucleotide:pyrophosphate phosphoribosyltransferase (carboxylating) | H+ + PRPP + Quinolinate → CO2 + PPi + Nicotinate ribonucleotide | cytosol | 2.4.2.19 | PMT9312_RS00960 | -
ATP:nicotinamide-nucleotide adenylyltransferase | ATP + Nicotinate ribonucleotide ⇌ PPi + Deamido-NAD | cytosol | 2.7.7.1, 2.7.7.18 | PMT9312_RS07930 | -
Deamido-NAD+:L-glutamine amido-ligase (AMP-forming) | H2O + ATP + L-Glutamine + Deamido-NAD → NAD + PPi + AMP + L-Glutamate + 2 H+ | cytosol | 6.3.5.1 | PMT9312_RS07935 | -
deamido-NAD+:ammonia ligase (AMP-forming) | ATP + NH3 + Deamido-NAD → NAD + PPi + AMP + 2 H+ | cytosol | 6.3.1.5, 6.3.5.1 | PMT9312_RS07935 | -
Nicotinate D-ribonucleotide:diphosphate phosphoribosyltransferase | PRPP + Niacin → PPi + Nicotinate ribonucleotide | cytosol | 2.4.2.11 | - | -

Genes: PMT9312_RS03480, PMT9312_RS07935, PMT9312_RS00960, PMT9312_RS07930, PMT9312_RS06425, PMT9312_RS06430, PMT9312_RS06420, PMT9312_RS00800, PMT9312_RS07050, PMT9312_RS00515

Subsystem: Nicotinate and nicotinamide metabolism